# Histidine metabolism - Haemophilus influenzae KR494 (serotype f)
KEGG pathway hik00340
Organism: Haemophilus influenzae KR494 (serotype f) (Prokaryotes > Bacteria > other Gammaproteobacteria > Haemophilus)
Derived from the reference map by orthology, which does not show that the pathway is active here.
Class: Metabolism > Amino acid metabolism

Reactions
- 3-(Imidazol-4-yl)-2-oxopropyl phosphate <=> L-Histidinol phosphate. L-Histidinol phosphate + 2-Oxoglutarate <=> 3-(Imidazol-4-yl)-2-oxopropyl phosphate + L-Glutamate (R03243, EC 2.6.1.9). Catalysed by histidinol-phosphate aminotransferase: hisC2 (HifGL_001459).
